One subsystem of pair9_20-370GAP (csiro/PLUM), a genome-scale metabolic model of Pseudomonas aeruginosa PAO1: 121 reactions and 238 genes.
The model file names no subsystems; reactions are grouped by the subsystem or pathway that their identifiers have in BiGG, VMH, KEGG or MetaCyc, so a group may be only a fragment of its pathway.

1. 4-Aminobutyrate transport via ABC system
   4-Aminobutanoate [extracellular] + ATP [cytosol] + H2O [cytosol] → 4-Aminobutanoate [cytosol] + ADP [cytosol] + H+ [cytosol] + Phosphate [cytosol]
   Genes: braC [PA1074] and braD [PA1073] and braE [PA1072] and braF [PA1071] and braG [PA1070]

2. 4-Hydroxybenzoate transport
   4-Hydroxybenzoate [extracellular] + H+ [extracellular] ⇌ 4-Hydroxybenzoate [cytosol] + H+ [cytosol]
   Genes: pcaK [PA0235]

3. 5mta transport irreversible, extracellular
   5-Methylthioadenosine [cytosol] → 5-Methylthioadenosine [extracellular]

4. Aerobactin transport via ABC system
   Aerobactin [extracellular] + ATP [cytosol] + H2O [cytosol] → Aerobactin [cytosol] + ADP [cytosol] + H+ [cytosol] + Phosphate [cytosol]
   Genes: PA2912

5. acetate transport in/out via proton symport
   Acetate [extracellular] + H+ [extracellular] ⇌ Acetate [cytosol] + H+ [cytosol]

6. 2-oxoglutarate transport in via proton symport
   2-Oxoglutarate [extracellular] + H+ [extracellular] → 2-Oxoglutarate [cytosol] + H+ [cytosol]
   Genes: pcaT [PA0229]

7. 2-oxoglutarate transport in/out via proton symport
   2-Oxoglutarate [extracellular] + H+ [extracellular] ⇌ 2-Oxoglutarate [cytosol] + H+ [cytosol]
   Genes: PA5530

8. D-alanine transport in/out via proton symport
   D-Alanine [extracellular] + H+ [extracellular] ⇌ D-Alanine [cytosol] + H+ [cytosol]
   Genes: PA0789

9. L-alanine transport via ABC system
   L-Alanine [extracellular] + ATP [cytosol] + H2O [cytosol] → ADP [cytosol] + L-Alanine [cytosol] + H+ [cytosol] + Phosphate [cytosol]
   Genes: braC [PA1074] and braD [PA1073] and braE [PA1072] and braF [PA1071] and braG [PA1070]

10. probable AGCS sodium/alanine/glycine symporter
   L-Alanine [extracellular] + Sodium [extracellular] ⇌ L-Alanine [cytosol] + Sodium [cytosol]
   Genes: PA3461 or PA2252 or PA2533

11. Alginate production outer membrane protein
   Acetylated Alginate [cytosol] → Acetylated Alginate [extracellular]
   Genes: algE [PA3544]

12. allantoin transport in/out via proton symport
   Allantoin [extracellular] + H+ [extracellular] ⇌ Allantoin [cytosol] + H+ [cytosol]
   Genes: PA0443 or PA1419 or PA2073 or codB [PA0438] or PA0476 or PA5099

13. Arginine:Agmatine antiporter
   Agmatine [cytosol] + L-Arginine [extracellular] ⇌ Agmatine [extracellular] + L-Arginine [cytosol]
   Genes: PA1819

14. Arginine/ornithine antiporter
   L-Arginine [extracellular] + L-Ornithine [cytosol] ⇌ L-Arginine [cytosol] + L-Ornithine [extracellular]
   Genes: arcD [PA5170]

15. ascorbate transport in via proton symport
   L-Ascorbate [extracellular] + H+ [extracellular] → L-Ascorbate [cytosol] + H+ [cytosol]
   Genes: PA2073 or PA0166 or PA2938 or PA0476 or PA5099 or PA0352 or codB [PA0438] or PA0443 or PA1419 or uraA [PA4647] or PA1507

16. L-aspartate transport via ABC system, EC 3.6.3.21
   L-Aspartate [extracellular] + ATP [cytosol] + H2O [cytosol] → ADP [cytosol] + L-Aspartate [cytosol] + H+ [cytosol] + Phosphate [cytosol]
   Genes: (PA1256 and PA1257 and PA1258 and PA1260) or (PA4192 and PA4194 and PA4195) or (PA1339 and PA1340 and PA1341 and PA1342)

17. Butanediol transport in/out via proton symport
   (R,R)-2,3-Butanediol [extracellular] + H+ [extracellular] ⇌ (R,R)-2,3-Butanediol [cytosol] + H+ [cytosol]

18. butanesulfonate transport via ABC system
   ATP [cytosol] + butanesulfonate [extracellular] + H2O [cytosol] → ADP [cytosol] + butanesulfonate [cytosol] + H+ [cytosol] + Phosphate [cytosol]
   Genes: (PA2295 and PA2294) or (PA2308 and PA2307) or (PA3442 and PA3443)

19. cadmium transport out via antiport
   Cadmium [cytosol] + H+ [extracellular] → Cadmium [extracellular] + H+ [cytosol]
   Genes: czcA [PA2520] and czcB [PA2521] and czcC [PA2522]

20. choline transport via ABC system
   ATP [cytosol] + Choline [extracellular] + H2O [cytosol] → ADP [cytosol] + Choline [cytosol] + H+ [cytosol] + Phosphate [cytosol]
   Genes: ((PA3891 or PA5376) and (PA3890 or PA5377) and (PA5378 or PA3889)) or (PA3891 and PA3890 and PA3889 and PA3888)

21. citrate transport in/out via proton symport
   Citrate [extracellular] + H+ [extracellular] ⇌ Citrate [cytosol] + H+ [cytosol]
   Genes: citA [PA5476]

22. L-carnitine transport via ABC system
   ATP [cytosol] + L-Carnitine [extracellular] + H2O [cytosol] → ADP [cytosol] + L-Carnitine [cytosol] + H+ [cytosol] + Phosphate [cytosol]
   Genes: ((PA3891 or PA5376) and (PA3890 or PA5377) and (PA5378 or PA3889)) or (PA3891 and PA3890 and PA3889 and PA3888)

23. cytosine transport in via proton symport
   Cytosine [extracellular] + H+ [extracellular] → Cytosine [cytosol] + H+ [cytosol]
   Genes: PA0476 or PA1419 or codB [PA0438] or PA5099 or PA0443 or PA2073

24. L-cystine transport via ABC system
   ATP [cytosol] + L-Cystine [extracellular] + H2O [cytosol] → ADP [cytosol] + L-Cystine [cytosol] + H+ [cytosol] + Phosphate [cytosol]
   Genes: PA0314 and PA0313

25. L-cysteine transport via ABC system, EC 3.6.3.21
   ATP [cytosol] + L-Cysteine [extracellular] + H2O [cytosol] → ADP [cytosol] + L-Cysteine [cytosol] + H+ [cytosol] + Phosphate [cytosol]
   Genes: PA0314 and PA0313

26. Copper export via ATPase, EC 3.6.3, 3.6.3.4
   ATP [cytosol] + Cu2+ [cytosol] + H2O [cytosol] → ADP [cytosol] + Cu2+ [extracellular] + H+ [cytosol] + Phosphate [cytosol]
   Genes: PA3920

27. deoxyadenosine transport
   5'-Deoxyadenosine [cytosol] ⇌ 5'-Deoxyadenosine [extracellular]

28. ethanesulfonate transport via ABC system
   ATP [cytosol] + ethanesulfonate [extracellular] + H2O [cytosol] → ADP [cytosol] + ethanesulfonate [cytosol] + H+ [cytosol] + Phosphate [cytosol]
   Genes: (PA2295 and PA2294) or (PA2308 and PA2307) or (PA3442 and PA3443)

29. ethanol transport in/out via diffusion
   Ethanol [extracellular] ⇌ Ethanol [cytosol]

30. fatty-acid--CoA ligase (n-C14:0) transport
   ATP [cytosol] + CoA [cytosol] + Myristate; Fatty acid (n-C14:0) fa2 [extracellular] ⇌ AMP [cytosol] + Diphosphate [cytosol] + Tetradecanoyl-CoA (n-C14:0CoA) [cytosol]
   Genes: (fadD1 [PA3299] and PA1288) or (fadD1 [PA3299] and PA4589) or (fadD2 [PA3300] and PA4589) or (fadD2 [PA3300] and PA1288)

31. fatty-acid--CoA ligase (hexadecanoate) transport
   ATP [cytosol] + CoA [cytosol] + hexadecanoate (n-C16:0) [extracellular] ⇌ AMP [cytosol] + Palmitoyl-CoA (n-C16:0CoA) [cytosol] + Diphosphate [cytosol]
   Genes: (fadD1 [PA3299] and PA1288) or (fadD2 [PA3300] and PA1288) or (fadD1 [PA3299] and PA4589) or (fadD2 [PA3300] and PA4589)

32. iron (II) transport via ABC system
   ATP [cytosol] + Fe2+ [extracellular] + H2O [cytosol] → ADP [cytosol] + Fe2+ [cytosol] + H+ [cytosol] + Phosphate [cytosol]
   Genes: (PA5217 and PA3538 and PA5216) or (hitA [PA4687] and hitB [PA4688])

33. iron (III) dicitrate transport via ABC system
   ATP [cytosol] + 2 Citrate [extracellular] + Fe3+ [extracellular] + H2O [cytosol] → ADP [cytosol] + 2 Citrate [cytosol] + Fe3+ [cytosol] + H+ [cytosol] + Phosphate [cytosol]
   Genes: fecA [PA3901]

34. Ferroxamine transport via ABC system
   ATP [cytosol] + Fe-enterobactin [extracellular] + H2O [cytosol] → ADP [cytosol] + Fe-enterobactin [cytosol] + H+ [cytosol] + Phosphate [cytosol]
   Genes: fepB [PA4159] and fepC [PA4158] and fepD [PA4160] and fepG [PA4161] and PA4156

35. ferrichrome transport via ABC system
   ATP [cytosol] + Ferrichrome [extracellular] + H2O [cytosol] → ADP [cytosol] + Ferrichrome [cytosol] + H+ [cytosol] + Phosphate [cytosol]
   Genes: PA2912

36. N-formyl-L-methionine transport via ABC system
   ATP [cytosol] + N-Formyl-L-methionine [extracellular] + H2O [cytosol] → ADP [cytosol] + N-Formyl-L-methionine [cytosol] + H+ [cytosol] + Phosphate [cytosol]
   Genes: PA5504

37. D-fructose transport via PEP:Pyr PTS
   D-Fructose [extracellular] + Phosphoenolpyruvate [cytosol] → D-Fructose 1-phosphate [cytosol] + Pyruvate [cytosol]
   Genes: fruA [PA3560] and fruI [PA3562]

38. fumarate transport in via proton symport (3 h+)
   Fumarate [extracellular] + 3 H+ [extracellular] → Fumarate [cytosol] + 3 H+ [cytosol]
   Genes: (PA0886 and PA0884 and PA0885) or (PA5169 and PA5167 and PA5168)

39. fumarate transport in/out via proton symport
   Fumarate [extracellular] + H+ [extracellular] ⇌ Fumarate [cytosol] + H+ [cytosol]
   Genes: dctA [PA1183] or PA0119

40. glucose 1-dehydrogenase (NADP) extracellular
   D-Glucose [extracellular] + NADP+ [cytosol] → D-Glucono-1,5-lactone [extracellular] + H+ [cytosol] + NADPH [cytosol]
   Genes: gcd [PA2290]

41. Gluconolactonase
   D-Glucono-1,5-lactone [extracellular] + H2O [cytosol] ⇌ D-Gluconate [extracellular] + H+ [cytosol]
   Genes: PA1740 or PA1293

42. 2-dehydro-D-gluconate reductase extracellular (NADPH) (irreversible)
   D-Gluconate [extracellular] + NADP+ [cytosol] → 2-Dehydro-D-gluconate [extracellular] + H+ [cytosol] + NADPH [cytosol]
   Genes: PA2264 and PA2265

43. 2-dehydro-D-gluconate transport (irreversible)
   2-Dehydro-D-gluconate [extracellular] → 2-Dehydro-D-gluconate [cytosol]
   Genes: PA2262

44. D-gluconate transport via proton symport
   D-Gluconate [extracellular] + H+ [extracellular] → D-Gluconate [cytosol] + H+ [cytosol]
   Genes: PA2322

45. gamma-butyrobetaine transport in via ABC system
   ATP [cytosol] + gamma-butyrobetaine [extracellular] + H2O [cytosol] → ADP [cytosol] + gamma-butyrobetaine [cytosol] + H+ [cytosol] + Phosphate [cytosol]
   Genes: ((PA3891 or PA5376) and (PA3890 or PA5377) and (PA5378 or PA3889)) or ((PA3891 or PA5376) and (PA3890 or PA5377) and (PA5378 or PA3889) and PA3888)

46. D-glucose transport via ABC system, EC 3.6.3.17
   ATP [cytosol] + D-Glucose [extracellular] + H2O [cytosol] → ADP [cytosol] + D-Glucose [cytosol] + H+ [cytosol] + Phosphate [cytosol]
   Genes: PA3190 and PA3189 and PA3188 and PA3187

47. L-glutamine transport via ABC system, EC 3.6.3.21
   ATP [cytosol] + L-Glutamine [extracellular] + H2O [cytosol] → ADP [cytosol] + L-Glutamine [cytosol] + H+ [cytosol] + Phosphate [cytosol]
   Genes: (PA5076 and PA5075 and (PA1256 or PA5074)) or (PA1256 and PA1257 and PA1258 and PA1260)

48. D-glutamate transport in via proton symport
   D-Glutamate [extracellular] + H+ [extracellular] → D-Glutamate [cytosol] + H+ [cytosol]
   Genes: gltS [PA3176]

49. glutarate transport via h+ symport
   Glutarate [extracellular] + H+ [extracellular] → Glutarate [cytosol] + H+ [cytosol]

50. L-glutamate transport via ABC system, EC 3.6.3.21
   ATP [cytosol] + L-Glutamate [extracellular] + H2O [cytosol] → ADP [cytosol] + L-Glutamate [cytosol] + H+ [cytosol] + Phosphate [cytosol]
   Genes: (PA1256 and PA1257 and PA1258 and PA1260) or (PA1339 and PA1340 and PA1341 and PA1342) or (PA4192 and PA4194 and PA4195)

51. Na+/glutamate symport
   L-Glutamate [extracellular] + Sodium [extracellular] → L-Glutamate [cytosol] + Sodium [cytosol]
   Genes: gltS [PA3176]

52. glycine betaine transport via ABC system
   ATP [cytosol] + Glycine betaine [extracellular] + H2O [cytosol] → ADP [cytosol] + Glycine betaine [cytosol] + H+ [cytosol] + Phosphate [cytosol]
   Genes: ((PA3891 or PA5376) and (PA3890 or PA5377) and (PA5378 or PA3889)) or ((PA3891 or PA5376) and (PA3890 or PA5377) and (PA5378 or PA3889) and PA3888) or (PA5094 and PA5095 and PA0030)

53. Glycerol-3-phosphate : phosphate antiporter
   sn-Glycerol 3-phosphate [extracellular] + Phosphate [cytosol] → sn-Glycerol 3-phosphate [cytosol] + Phosphate [extracellular]
   Genes: glpT [PA5235]

54. glycerol transport in/out via diffusion reversible
   Glycerol [cytosol] ⇌ Glycerol [extracellular]

55. probable AGCS sodium/alanine/glycine symporter
   Glycine [extracellular] + Sodium [extracellular] ⇌ Glycine [cytosol] + Sodium [cytosol]
   Genes: PA2252

56. H2O transport via diffusion
   H2O [extracellular] ⇌ H2O [cytosol]

57. hexanesulfonate transport via ABC system
   ATP [cytosol] + H2O [cytosol] + hexanesulfonate [extracellular] → ADP [cytosol] + H+ [cytosol] + hexanesulfonate [cytosol] + Phosphate [cytosol]
   Genes: (PA2295 and PA2294) or (PA2308 and PA2307) or (PA3442 and PA3443)

58. L-histidine transport via ABC system, EC 3.6.3.21
   ATP [cytosol] + H2O [cytosol] + L-Histidine [extracellular] → ADP [cytosol] + H+ [cytosol] + L-Histidine [cytosol] + Phosphate [cytosol]
   Genes: (PA1256 and PA1257 and PA1258 and PA1260) or (hisJ [PA2923] and hisM [PA2925] and PA2026 and hisQ [PA2924])

59. H+/K+-exchanging ATPase
   ATP [cytosol] + H2O [cytosol] + H+ [cytosol] + K+ [extracellular] → ADP [cytosol] + 2 H+ [extracellular] + K+ [cytosol] + Phosphate [cytosol]
   Genes: kdpB [PA1634] or kdpC [PA1635] or kdpA [PA1633]

60. L-isoleucine transport via ABC system
   ATP [cytosol] + H2O [cytosol] + L-Isoleucine [extracellular] → ADP [cytosol] + H+ [cytosol] + L-Isoleucine [cytosol] + Phosphate [cytosol]
   Genes: (PA4862 and PA4861 and PA4859 and PA4860) or (braC [PA1074] and braD [PA1073] and braE [PA1072] and braF [PA1071] and braG [PA1070]) or (PA4909 and PA4910 and PA4912 and PA4913 and PA4911)

61. L-isoleucine transport in via proton symport
   L-Isoleucine [extracellular] + Sodium [extracellular] → L-Isoleucine [cytosol] + Sodium [cytosol]
   Genes: braB [PA1590]

62. potassium transport via ABC system, EC 3.6.3.10, 3.6.3.12
   ATP [cytosol] + H2O [cytosol] + K+ [extracellular] → ADP [cytosol] + H+ [cytosol] + K+ [cytosol] + Phosphate [cytosol]
   Genes: kdpA [PA1633] and kdpB [PA1634] and kdpC [PA1635]

63. potassium transport in/out via proton symport
   H+ [extracellular] + K+ [extracellular] ⇌ H+ [cytosol] + K+ [cytosol]
   Genes: trkH [PA3210]

64. L-lactate transport in via proton symport
   H+ [extracellular] + L-Lactate [extracellular] → H+ [cytosol] + L-Lactate [cytosol]
   Genes: lldP [PA4770]

65. L-leucine transport via ABC system
   ATP [cytosol] + H2O [cytosol] + L-Leucine [extracellular] → ADP [cytosol] + H+ [cytosol] + L-Leucine [cytosol] + Phosphate [cytosol]
   Genes: (braC [PA1074] and braD [PA1073] and braE [PA1072] and braF [PA1071] and braG [PA1070]) or (PA4862 and PA4861 and PA4859 and PA4860) or (PA4909 and PA4910 and PA4912 and PA4913 and PA4911)

66. L-leucine transport in/out via proton symport
   H+ [extracellular] + L-Leucine [extracellular] → H+ [cytosol] + L-Leucine [cytosol]
   Genes: braZ [PA1971]

67. L-leucine transport in via proton symport
   L-Leucine [extracellular] + Sodium [extracellular] → L-Leucine [cytosol] + Sodium [cytosol]
   Genes: braB [PA1590]

68. malonate transport
   Malonate [extracellular] + Sodium [extracellular] → Malonate [cytosol] + Sodium [cytosol]
   Genes: PA0215 and PA0216

69. D-malate transport in via proton symport
   H+ [extracellular] + D-Malate [extracellular] → H+ [cytosol] + D-Malate [cytosol]
   Genes: (PA0886 and PA0884 and PA0885) or PA0119 or (PA5169 and PA5167 and PA5168) or dctA [PA1183]

70. D-mannose transport via ABC system
   ATP [cytosol] + H2O [cytosol] + D-Mannose [extracellular] → ADP [cytosol] + H+ [cytosol] + D-Mannose [cytosol] + Phosphate [cytosol]
   Genes: PA2338 and PA2339 and PA2340 and PA2341

71. D-methionine transport via ABC system
   ATP [cytosol] + H2O [cytosol] + D-Methionine [extracellular] → ADP [cytosol] + H+ [cytosol] + D-Methionine [cytosol] + Phosphate [cytosol]
   Genes: PA5504 or (PA2351 and PA5503 and PA5505)

72. L-methionine transport via ABC system
   ATP [cytosol] + H2O [cytosol] + L-Methionine [extracellular] → ADP [cytosol] + H+ [cytosol] + L-Methionine [cytosol] + Phosphate [cytosol]
   Genes: PA5504

73. D-mannitol transport via ABC system
   ATP [cytosol] + H2O [cytosol] + D-Mannitol [extracellular] → ADP [cytosol] + H+ [cytosol] + D-Mannitol [cytosol] + Phosphate [cytosol]
   Genes: PA2338 and PA2339 and PA2340 and PA2341

74. manganese transport via ABC system, EC 3.6.3.35
   ATP [cytosol] + H2O [cytosol] + Mn2+ [extracellular] → ADP [cytosol] + H+ [cytosol] + Mn2+ [cytosol] + Phosphate [cytosol]
   Genes: PA2407 and PA2409 and PA2408

75. molybdate transport via ABC system, EC 3.6.3.29
   ATP [cytosol] + H2O [cytosol] + Molybdate [extracellular] → ADP [cytosol] + H+ [cytosol] + Molybdate [cytosol] + Phosphate [cytosol]
   Genes: modA [PA1863] and modB [PA1862] and modC [PA1861]

76. methanesulfonate transport via ABC system
   ATP [cytosol] + H2O [cytosol] + Methanesulfonate [extracellular] → ADP [cytosol] + H+ [cytosol] + Methanesulfonate [cytosol] + Phosphate [cytosol]
   Genes: (PA2295 and PA2294) or (PA2308 and PA2307) or (PA3442 and PA3443)

77. muconate transport in via proton symport
   H+ [extracellular] + cis,cis-muconate [extracellular] ⇌ H+ [cytosol] + cis,cis-muconate [cytosol]
   Genes: mucK [PA1019]

78. NADH dehydrogenase (ubiquinone-8 & 2 protons)
   3 H+ [cytosol] + NADH [cytosol] + Ubiquinone-8 [cytosol] → 2 H+ [extracellular] + NAD+ [cytosol] + Ubiquinol-8 [cytosol]
   Genes: nuoA [PA2637] and nuoB [PA2638] and nuoD [PA2639] and nuoE [PA2640] and nuoF [PA2641] and nuoG [PA2642] and nuoH [PA2643] and nuoI [PA2644] and nuoJ [PA2645] and nuoK [PA2646] and nuoL [PA2647] and nuoM [PA2648] and nuoN [PA2649]

79. sodium transport in/out via proton antiport (one H+)
   H+ [extracellular] + Sodium [cytosol] ⇌ H+ [cytosol] + Sodium [extracellular]
   Genes: nhaP [PA3887] or PA5021 or PA3660

80. nitrite transport out via proton antiport
   H+ [extracellular] + Nitrite [cytosol] → H+ [cytosol] + Nitrite [extracellular]
   Genes: narK1 [PA3877] or narK2 [PA3876]

81. nitrate transport in via proton symport
   H+ [extracellular] + Nitrate [extracellular] → H+ [cytosol] + Nitrate [cytosol]
   Genes: nasA [PA1783]

82. 2-oxohexanedioic acid transport in via proton symport
   H+ [extracellular] + 2-oxohexanedioic acid [extracellular] → H+ [cytosol] + 2-oxohexanedioic acid [cytosol]
   Genes: pcaT [PA0229]

83. orotate efflux via proton symport
   H+ [cytosol] + Orotate [cytosol] → H+ [extracellular] + Orotate [extracellular]
   Genes: (PA5169 and PA5167 and PA5168) or (PA0886 and PA0884 and PA0885) or dctA [PA1183] or PA0119

84. A-band LPS efflux transporter via ABC system
   Pseudomonas aeruginosa A-band lipopolysaccharide [cytosol] + ATP [cytosol] + H2O [cytosol] → Pseudomonas aeruginosa A-band lipopolysaccharide [extracellular] + ADP [cytosol] + H+ [cytosol] + Phosphate [cytosol]
   Genes: wzm [PA5451] and wzt [PA5450]

85. peptide transport in via ABC transport
   ATP [cytosol] + H2O [cytosol] + peptide [extracellular] → ADP [cytosol] + H+ [cytosol] + peptide [cytosol] + Phosphate [cytosol]
   Genes: PA1807 and PA1808 and PA1809 and PA1810

86. L-phenylalanine transport in/out via proton symport
   H+ [extracellular] + L-Phenylalanine [extracellular] ⇌ H+ [cytosol] + L-Phenylalanine [cytosol]

87. L-phenylalanine transport in/out via proton symport
   H+ [extracellular] + L-Phenylalanine [extracellular] → H+ [cytosol] + L-Phenylalanine [cytosol]
   Genes: aroP1 [PA3000] or aroP2 [PA0866]

88. phosphate transport via ABC system, EC 3.6.3.27
   ATP [cytosol] + H2O [cytosol] + Phosphate [extracellular] → ADP [cytosol] + H+ [cytosol] + 2 Phosphate [cytosol]
   Genes: pstA [PA5367] and pstB [PA5366] and pstC [PA5368] and pstS [PA5369]

89. phosphate transport in/out via proton symporter
   H+ [extracellular] + Phosphate [extracellular] ⇌ H+ [cytosol] + Phosphate [cytosol]
   Genes: PA0450 or PA5207 or PA4292

90. phosphonate transport via ABC system
   ATP [cytosol] + H2O [cytosol] + Phosphonate [extracellular] → ADP [cytosol] + H+ [cytosol] + Phosphate [cytosol] + Phosphonate [cytosol]
   Genes: (PA3314 and PA3313 and PA3315 and PA3316) or (PA3376 and PA3375) or (phnC [PA3384] and PA3383 and phnE [PA3382])

91. PQS release
   2-heptyl-3-hydroxy-4-quinolone [cytosol] ⇌ 2-heptyl-3-hydroxy-4-quinolone [extracellular]

92. proline betaine transport in via ABC system, EC 3.6.3.32
   ATP [cytosol] + H2O [cytosol] + proline betaine [extracellular] → ADP [cytosol] + H+ [cytosol] + Phosphate [cytosol] + proline betaine [cytosol]
   Genes: ((PA3891 or PA5376) and (PA3890 or PA5377) and (PA5378 or PA3889)) or (PA3891 and PA3890 and PA3889 and PA3888)

93. L-proline transport via ABC system
   ATP [cytosol] + H2O [cytosol] + L-Proline [extracellular] → ADP [cytosol] + H+ [cytosol] + Phosphate [cytosol] + L-Proline [cytosol]
   Genes: ((PA3891 or PA5376) and (PA3890 or PA5377) and (PA5378 or PA3889)) or (PA5094 and PA5095 and PA0030)

94. putrescine transport via ABC system, EC 3.6.3.31
   ATP [cytosol] + H2O [cytosol] + Putrescine [extracellular] → ADP [cytosol] + H+ [cytosol] + Phosphate [cytosol] + Putrescine [cytosol]
   Genes: (PA0326 and PA0325 and PA0324 and PA0323) or (PA3254 and PA3252 and PA3253 and PA3250) or (PA0206 and PA0205 and PA0204 and PA0203) or (potA [PA3607] and potB [PA3608] and potC [PA3609] and potD [PA3610]) or (PA0603 and PA0605 and PA0606 and (PA0604 or PA0602)) or (spuD [PA0300] and spuE [PA0301] and spuF [PA0302] and spuG [PA0303] and spuH [PA0304])

95. D-ribose transport via ABC system, EC 3.6.3.17
   ATP [cytosol] + H2O [cytosol] + D-Ribose [extracellular] → ADP [cytosol] + H+ [cytosol] + Phosphate [cytosol] + D-Ribose [cytosol]
   Genes: (rbsA [PA1947] and rbsB [PA1946] and rbsC [PA1948]) or (PA0136 and PA0137 and PA0138)

96. spermidine transport via ABC system, EC 3.6.3.31
   ATP [cytosol] + H2O [cytosol] + Spermidine [extracellular] → ADP [cytosol] + H+ [cytosol] + Phosphate [cytosol] + Spermidine [cytosol]
   Genes: (PA0206 and PA0205 and PA0204 and PA0203) or (PA3254 and PA3252 and PA3253 and PA3250) or (PA0326 and PA0325 and PA0324 and PA0323) or (PA0603 and PA0605 and PA0606 and (PA0604 or PA0602)) or (potA [PA3607] and potB [PA3608] and potC [PA3609] and potD [PA3610])

97. Succinate efflux via proton symport
   H+ [cytosol] + Succinate [cytosol] → H+ [extracellular] + Succinate [extracellular]
   Genes: dctA [PA1183] or PA0119

98. taurine transport via ABC system, EC 3.6.3.36
   ATP [cytosol] + H2O [cytosol] + Taurine [extracellular] → ADP [cytosol] + H+ [cytosol] + Phosphate [cytosol] + Taurine [cytosol]
   Genes: PA3938 and PA3937 and PA3936

99. Thiamine transport in via proton symport
   H+ [extracellular] + Thiamin [extracellular] → H+ [cytosol] + Thiamin [cytosol]
   Genes: codB [PA0438] or PA0443 or PA2073 or PA0476 or PA1419 or PA5099

100. trehalose transport via PEP:Pyr PTS, EC 2.7.1.69
   Phosphoenolpyruvate [cytosol] + Trehalose [extracellular] → Pyruvate [cytosol] + alpha,alpha'-Trehalose 6-phosphate [cytosol]
   Genes: PA3760

101. L-tryptophan transport in via proton symport
   H+ [extracellular] + L-Tryptophan [extracellular] → H+ [cytosol] + L-Tryptophan [cytosol]
   Genes: aroP2 [PA0866] or aroP1 [PA3000]

102. L-tyrosine transport in/out via proton symport
   H+ [extracellular] + L-Tyrosine [extracellular] → H+ [cytosol] + L-Tyrosine [cytosol]
   Genes: aroP2 [PA0866] or aroP1 [PA3000]

103. uracil transport in/out via proton symport
   H+ [extracellular] + Uracil [extracellular] ⇌ H+ [cytosol] + Uracil [cytosol]
   Genes: PA1507 or PA2938 or PA0443 or codB [PA0438] or PA0476 or PA1419 or PA2073 or PA5099 or PA1519 or uraA [PA4647] or PA0166 or PA0352

104. L-valine transport via ABC system
   ATP [cytosol] + H2O [cytosol] + L-Valine [extracellular] → ADP [cytosol] + H+ [cytosol] + Phosphate [cytosol] + L-Valine [cytosol]
   Genes: (braC [PA1074] and braD [PA1073] and braE [PA1072] and braF [PA1071] and braG [PA1070]) or (PA4862 and PA4861 and PA4859 and PA4860) or (PA4909 and PA4910 and PA4912 and PA4913 and PA4911)

105. L-valine transport in via proton symport
   Sodium [extracellular] + L-Valine [extracellular] → Sodium [cytosol] + L-Valine [cytosol]
   Genes: braB [PA1590]

106. xanthine transport in via proton symport
   H+ [extracellular] + Xanthine [extracellular] → H+ [cytosol] + Xanthine [cytosol]
   Genes: codB [PA0438] or PA0476 or PA5099 or PA1519 or PA1419 or PA0166 or PA0352 or PA2938 or PA0443 or PA2073 or uraA [PA4647] or PA1507

107. D-xylose transport via ABC system
   ATP [cytosol] + H2O [cytosol] + D-Xylose [extracellular] → ADP [cytosol] + H+ [cytosol] + Phosphate [cytosol] + D-Xylose [cytosol]
   Genes: rbsC [PA1948]

108. beta-Alanine transport in via proton symport
   beta-Alanine [extracellular] + H+ [extracellular] → beta-Alanine [cytosol] + H+ [cytosol]

109. citrate transport in via Mg complex
   Citrate [extracellular] + H+ [extracellular] + Mg [extracellular] → Citrate [cytosol] + H+ [cytosol] + Mg [cytosol]
   Genes: PA5468

110. magnesium transport in/out via permease (no H+)
   Mg [cytosol] ⇌ Mg [extracellular]
   Genes: corA [PA5268]

111. magnesium transport via ABC system irreversible
   ATP [cytosol] + H2O [cytosol] + Mg [extracellular] → ADP [cytosol] + H+ [cytosol] + Mg [cytosol] + Phosphate [cytosol]
   Genes: mgtA [PA4825]

112. magnesium transport into cell
   Mg [extracellular] → Mg [cytosol]
   Genes: mgtE [PA0913]

113. cobalt transport in/out via permease (no H+)
   Co2+ [cytosol] ⇌ Co2+ [extracellular]
   Genes: corA [PA5268]

114. cobalt transport in/out via permease (no H+)
   Co2+ [extracellular] → Co2+ [cytosol]
   Genes: mgtE [PA0913]

115. cytochrome-c oxidase
   2 Ferrocytochrome c [cytosol] + 4 H+ [cytosol] + 0.5 O2 [cytosol] → 2 Ferricytochrome c [cytosol] + H2O [cytosol] + 2 H+ [extracellular]
   Genes: (PA4133 and coIII [PA0108] and ccoO1 [PA1553] and ccoP1 [PA1552]) or (coIII [PA0108] and ccoN1 [PA1554] and ccoO1 [PA1553] and ccoP2 [PA1555]) or (coIII [PA0108] and ccoN2 [PA1557] and ccoO2 [PA1556] and ccoP1 [PA1552]) or (PA1856 and coIII [PA0108] and ccoO2 [PA1556] and ccoP2 [PA1555]) or (coIII [PA0108] and ccoN2 [PA1557] and ccoO1 [PA1553] and ccoP1 [PA1552]) or (coIII [PA0108] and ccoN1 [PA1554] and ccoO2 [PA1556] and ccoP2 [PA1555]) or (PA1856 and coIII [PA0108] and ccoO2 [PA1556] and ccoP1 [PA1552]) or (coIII [PA0108] and ccoN1 [PA1554] and ccoO2 [PA1556] and ccoP1 [PA1552]) or (PA4133 and coIII [PA0108] and ccoO1 [PA1553] and ccoP2 [PA1555]) or (coIII [PA0108] and ccoN2 [PA1557] and ccoO2 [PA1556] and ccoP2 [PA1555]) or (coIII [PA0108] and ccoN2 [PA1557] and ccoO1 [PA1553] and ccoP2 [PA1555]) or (coIII [PA0108] and ccoN1 [PA1554] and ccoO1 [PA1553] and ccoP1 [PA1552]) or (PA1856 and coIII [PA0108] and ccoO1 [PA1553] and ccoP2 [PA1555]) or (PA4133 and coIII [PA0108] and ccoO2 [PA1556] and ccoP1 [PA1552]) or (PA1856 and coIII [PA0108] and ccoO1 [PA1553] and ccoP1 [PA1552]) or (PA4133 and coIII [PA0108] and ccoO2 [PA1556] and ccoP2 [PA1555])

116. cytochrome-c reductase (ubiquinone)
   2 Ferricytochrome c [cytosol] + Ubiquinol-8 [cytosol] → 2 Ferrocytochrome c [cytosol] + 2 H+ [extracellular] + Ubiquinone-8 [cytosol]
   Genes: PA4431 and PA4430 and PA4429

117. nickel transport via ABC system, EC 3.6.3.24
   ATP [cytosol] + H2O [cytosol] + Ni2+ [extracellular] → ADP [cytosol] + H+ [cytosol] + Ni2+ [cytosol] + Phosphate [cytosol]
   Genes: PA1807 and PA1808 and PA1809 and PA1810

118. nickel transport in/out via permease (no H+)
   Ni2+ [cytosol] ⇌ Ni2+ [extracellular]
   Genes: corA [PA5268]

119. zinc transport out via ABC system
   ATP [cytosol] + H2O [cytosol] + Zinc [cytosol] → ADP [cytosol] + H+ [cytosol] + Phosphate [cytosol] + Zinc [extracellular]
   Genes: PA5498 and znuB [PA5501] and znuC [PA5500]

120. zinc transport in via ABC system
   ATP [cytosol] + H2O [cytosol] + Zinc [extracellular] → ADP [cytosol] + H+ [cytosol] + Phosphate [cytosol] + Zinc [cytosol]
   Genes: PA5498 and znuB [PA5501] and znuC [PA5500]

121. zinc transport out via antiport
   H+ [extracellular] + Zinc [cytosol] → H+ [cytosol] + Zinc [extracellular]
   Genes: czcA [PA2520] and czcB [PA2521] and czcC [PA2522]

Subsystem: Transport